# Cardiolipin Biosynthesis CL(16:1(9Z)/18:2(9Z,12Z)/22:5(7Z,10Z,13Z,16Z,19Z)/18:4(6Z,9Z,12Z,15Z)) (SMP0210378)

Organism: Homo sapiens
Category: Metabolite Pathway / Metabolic

## Description
Cardiolipin (CL) is an important component of the inner mitochondrial membrane where it constitutes about 20% of the total lipid composition. It is essential for the optimal function of numerous enzymes that are involved in mitochondrial energy metabolism (Wikipedia). Cardiolipin biosynthesis occurs mainly in the mitochondria, but there also exists an alternative synthesis route for CDP-diacylglycerol that takes place in the endoplasmic reticulum. This second route may supplement this pathway. All membrane-localized enzymes are coloured dark green in the image. First, dihydroxyacetone phosphate (or glycerone phosphate) from glycolysis is used by the cytosolic enzyme glycerol-3-phosphate dehydrogenase [NAD(+)] to synthesize sn-glycerol 3-phosphate. Second, the mitochondrial outer membrane enzyme glycerol-3-phosphate acyltransferase esterifies an acyl-group to the sn-1 position of sn-glycerol 3-phosphate to form 1-acyl-sn-glycerol 3-phosphate (lysophosphatidic acid or LPA). Third, the enzyme 1-acyl-sn-glycerol-3-phosphate acyltransferase converts LPA into phosphatidic acid (PA or 1,2-diacyl-sn-glycerol 3-phosphate) by esterifying an acyl-group to the sn-2 position of the glycerol backbone. PA is then transferred to the inner mitochondrial membrane to continue cardiolipin synthesis. Fourth, magnesium-dependent phosphatidate cytidylyltransferase catalyzes the conversion of PA into CDP-diacylglycerol. Fifth, CDP-diacylglycerol--glycerol-3-phosphate 3-phosphatidyltransferase synthesizes phosphatidylglycerophosphate (PGP). Sixth, phosphatidylglycerophosphatase and protein-tyrosine phosphatase dephosphorylates PGP to form phosphatidylglycerol (PG). Last, cardiolipin synthase catalyzes the synthesis of cardiolipin by transferring a phosphatidyl group from a second CDP-diacylglycerol to PG. It requires a divalent metal cation cofactor.

## Reactions among these elements
1. Dihydroxyacetone phosphate + NADH => Glycerol 3-phosphate + NAD; catalyst: Glycerol-3-phosphate dehydrogenase [NAD(+)], cytoplasmic (GPD1)
2. LysoPA(16:1(9Z)/0:0) + Linoleoyl-CoA => PA(16:1(9Z)/18:2(9Z,12Z)) + Coenzyme A; catalyst: 1-Acyl-sn-glycerol-3-phosphate acyltransferase epsilon (AGPAT5)
3. Cytidine triphosphate + PA(16:1(9Z)/18:2(9Z,12Z)) => Pyrophosphate + CDP-DG(16:1(9Z)/18:2(9Z,12Z)); catalyst: Phosphatidate cytidylyltransferase 2 (CDS2)
4. CDP-DG(16:1(9Z)/18:2(9Z,12Z)) + Glycerol 3-phosphate => PGP(16:1(9Z)/18:2(9Z,12Z)) + Cytidine monophosphate; catalyst: CDP-diacylglycerol--glycerol-3-phosphate 3-phosphatidyltransferase, mitochondrial (PGS1)

## Proteins
Glycerol-3-phosphate dehydrogenase [NAD(+)], cytoplasmic (GPD1, P21695); 1-Acyl-sn-glycerol-3-phosphate acyltransferase epsilon (AGPAT5, Q9NUQ2); Phosphatidate cytidylyltransferase 2 (CDS2, O95674); CDP-diacylglycerol--glycerol-3-phosphate 3-phosphatidyltransferase, mitochondrial (PGS1, Q32NB8); Phosphatidylglycerophosphatase and protein-tyrosine phosphatase 1 (PTPMT1, Q8WUK0); Cardiolipin synthase (CRLS1, Q9UJA2); Glycerol-3-phosphate acyltransferase

## Genes in the diagram
GPAM

## Metabolites
CDP-DG(16:1(9Z)/18:2(9Z,12Z)); Coenzyme A; Cytidine monophosphate; Cytidine triphosphate; Dihydroxyacetone phosphate; Glycerol 3-phosphate; Hydrogen Ion; Linoleoyl-CoA; LysoPA(16:1(9Z)/0:0); NAD; NADH; PA(16:1(9Z)/18:2(9Z,12Z)); PG(16:0/16:0); PGP(16:1(9Z)/18:2(9Z,12Z)); Phosphate; Pyrophosphate; Water

## References
PMID 16678169, PMID 21173190, PMID 22409430, PMID 18238778, PMID 16460752, PMID 24549054, PMID 7772607, PMID 14702039, PMID 17974005